Pantoea.dispersa_27_model (LanCong07/maize), a genome-scale metabolic model of Pantoea dispersa: subsystems with one or two reactions
The model file names no subsystems; reactions are grouped by the subsystem or pathway that their identifiers have in BiGG, VMH, KEGG or MetaCyc, so a group may be only a fragment of its pathway.

Pantothenate and CoA biosynthesis
1. 2-dehydropantoate formaldehyde-lyase (3-methyl-2-oxobutanoate-forming) (2DHPFALDL), EC 2.1.2.11, 4.1.2.12
   2-Dehydropantoate <-> 3-Methyl-2-oxobutanoate + Formaldehyde  (cytosol)

Ubiquinone and other terpenoid-quinone biosynthesis
1. 2 succinyl 6 hydroxy 2 4 cyclohexadiene 1 carboxylate synthase (2S6HCCi), EC 2.2.1.9, 2.5.1.64, 4.1.1.71, 4.1.3.-, 4.2.99.20
   2-Oxoglutarate + H+ + Isochorismate <-> 2-Succinyl-6-hydroxy-2,4-cyclohexadiene-1-carboxylate + CO2 + Pyruvate  (cytosol)
2. AMMQLT8_2
   2-Demethylmenaquinol 8 + S-Adenosyl-L-methionine -> S-Adenosyl-L-homocysteine + 3 H+ + Menaquinone 8  (cytosol)

Benzoate degradation
1. 3-oxoadipyl-CoA thiolase (3OXCOAT), EC 2.3.1.16, 2.3.1.174
   CoA + 3-Oxoadipyl-CoA -> Acetyl-CoA + Succinyl-CoA  (cytosol)

Alternate Carbon, Ascorbate and Aldarate Metabolism
1. 5 dehydro 4 deoxyglucarate dehydratase   decarboxylating (5DH4DGLCD)
   5-Dehydro-4-deoxy-D-glucarate + H+ -> 2 5 Dioxopentanoate + CO2 + H2O  (cytosol)
2. Ketoglutarate semialdehyde dehydrogenase (DOPDH)
   2 5 Dioxopentanoate + H2O + NADP+ <-> 2-Oxoglutarate + 2 H+ + NADPH  (cytosol)

Fructose and mannose metabolism
1. A6PAG
   ATP + D-Galactose -> ADP + D-Galactose 6-phosphate + H+  (cytosol)
2. ABFPT2
   ATP + Beta-D-fructose -> ADP + D-Fructose 6-phosphate + H+  (cytosol)

Aminosugars metabolism
1. Phosphoacetylglucosamine mutase (ACGAMPM), EC 5.4.2.3
   N-Acetyl-D-glucosamine 6-phosphate <-> N-Acetyl-D-glucosamine 1-phosphate  (cytosol)

Lipids
1. Acyl-CoA dehydrogenase (hexadecanoyl-CoA) (ACOAD7)
   NAD+ + Palmitoyl-CoA (n-C16:0CoA) <-> H+ + Trans-Hexadec-2-enoyl-CoA + NADH  (cytosol)
   Genes: bin2_fa_163

Alanine and Aspartate Metabolism
1. L-alanine transaminase (ALATA_L), EC 2.6.1.2
   2-Oxoglutarate + L-Alanine <-> L-Glutamate + Pyruvate  (cytosol)
   Genes: bin2_fa_50
2. L-aspartase (ASPT), EC 4.3.1.1
   L-Aspartate -> Fumarate + Ammonium  (cytosol)
   Genes: bin2_fa_99

Redox Metabolism
1. Aldehyde dehydrogenase  formaldehyde  NAD (ALDD1), EC 1.2.1.46
   Formaldehyde + H2O + NAD+ -> Formate + 2 H+ + NADH  (cytosol)
   Genes: bin2_fa_105 or bin2_fa_170

Lipid Metabolism
1. Alkaline phosphatase (ALKP_1)
   Dihydroxyacetone phosphate + H2O -> Dihydroxyacetone + Phosphate  (cytosol)

Heavy Metal Tolerance
1. Arsenite transporter via proton antiport  periplasm (ASO3t2pp)
   Arsenite [cytosol] + H+ [periplasm] -> Arsenite [periplasm] + H+ [cytosol]
   Genes: bin2_fa_23

Purine metabolism
1. ATAH_1
   Allantoate + H2O <-> (-)-Ureidoglycolate + Urea  (cytosol)

ROS Detoxification
1. Catalase (CAT), EC 1.11.1.21, 1.11.1.6
   2 Hydrogen peroxide -> 2 H2O + O2  (cytosol)
   Genes: bin2_fa_163 or bin2_fa_28

Cell Envelope Biosynthesis, Cellulose Metabolism
1. Cellulose synthase  UDP forming (CELLS)
   H2O [cytosol] + 4 UDPglucose [cytosol] -> Cellulose (n=4 repeating units) [periplasm] + 4 H+ [cytosol] + 4 UDP [cytosol]
   Genes: bin2_fa_92

Other Amino Acid Metabolism
1. Choline dehydrogenase (CHOLD), EC 1.1.1.1
   Choline + NAD+ -> Betaine aldehyde + H+ + NADH  (cytosol)
   Genes: bin2_fa_4

Membrane bioenergetics
1. Menauinol oxidase  72 protons (CYTB_B3)
   4 H+ [cytosol] + Menaquinol 7 [cytosol] + 0.5 O2 [cytosol] -> H2O [cytosol] + 4 H+ [extracellular space] + Menaquinone 7 [cytosol]
2. FMN reductase  NADPH dependent (FMNRy)
   FMN C17H19N4O9P + H+ + NADPH -> Flavin mononucleotide reduced C17H21N4O9P + NADP+  (cytosol)

Alternate Carbon and Nitrogen source, Ectoine Metabolism
1. DABA aminotransferase (DABAAT2)
   L-2,4-Diaminobutanoate + 2-Oxoglutarate + H+ <-> L-Aspartate 4-semialdehyde + L-Glutamate  (cytosol)

Glycerolipid metabolism
1. Dihydroxyacetone kinase (DHAK), EC 2.7.1.29
   ATP + Dihydroxyacetone -> ADP + Dihydroxyacetone phosphate + H+  (cytosol)
   Genes: bin2_fa_150

Pyrimidine Biosynthesis
1. Dihydoorotic acid dehydrogenase (DHORD_NAD), EC 1.3.1.14
   NADH + Orotate + H+ -> (S)-Dihydroorotate + NAD+  (cytosol)

Pyrimidine metabolism (De novo)
1. DHR_1
   N-Carbamoyl-L-aspartate + H+ <-> (S)-Dihydroorotate + H2O  (cytosol)

Inositol Metabolism
1. D-2,3-Diketo 4-deoxy-epi-inositol dehydratase (DKDID), EC 3.7.1
   D-2,3-Diketo 4-deoxy-epi-inositol + H2O -> 2-Deoxy-5-keto-D-gluconic acid + H+  (cytosol)
   Genes: bin2_fa_65
2. Methylmalonate-semialdehyde dehydrogenase (malonic semialdehyde) (MMSAD3), EC 1.2.1.18, 1.2.1.27
   CoA + Malonate semialdehyde + NAD+ -> Acetyl-CoA + CO2 + NADH  (cytosol)
   Genes: bin2_fa_181

Alternate Carbon and Nitrogen source, D Amino acids Metabolism
1. Methionine racemase (DLMETR)
   L-Methionine <-> D-Methionine  (cytosol)

Transport, ABC system
1. D lysine transport via ABC system  periplasm (DLYSabcpp)
   ATP [cytosol] + H2O [cytosol] + D-Lysine [periplasm] -> ADP [cytosol] + H+ [cytosol] + D-Lysine [cytosol] + Phosphate [cytosol]
   Genes: bin2_fa_40

Transport, solvent extrusion
1. Formaldehyde extrusion pump (FALDep)
   Formaldehyde [cytosol] + H+ [periplasm] -> Formaldehyde [extracellular space] + H+ [cytosol]
   Genes: bin2_fa_159
2. Indole transport out via proton antiport  cytosolexternal (INDOLEt5)
   H+ [periplasm] + Indole [cytosol] -> H+ [cytosol] + Indole [extracellular space]

Methane metabolism
1. Formate dehydrogenase (FDH), EC 1.2.1.2
   Formate + NAD+ -> CO2 + NADH  (cytosol)
   Genes: bin2_fa_43

Phosphate and sulfur
1. FmnRD dependent monooxygenase  methanesulfonate (FDMO_1)
   Flavin mononucleotide reduced C17H21N4O9P + Methanesulfonate + O2 -> Formaldehyde + FMN C17H19N4O9P + H2O + H+ + Sulfite  (cytosol)
   Genes: bin2_fa_9

Sulfur metabolism
1. FMNH2 dependent monooxygenase (FDMOtau)
   Reduced FMN + O2 + Taurine -> Aminoacetaldehyde + FMN C17H19N4O9P + H2O + H+ + Sulfite  (cytosol)
   Genes: bin2_fa_13
2. Metanesulfonate reductase  NADPH2 (MSULR), EC 1.8.2.2
   Methanethiol + 3 H2O + 3 NADP+ <-> 4 H+ + Methanesulfonate + 3 NADPH  (cytosol)

Glycolysis
1. Gluconate 2 dehydrogenase  periplasm (GAD2ktpp)
   D-Gluconate [periplasm] + Ubiquinone-8 [cytosol] <-> 2-Dehydro-D-gluconate [periplasm] + Ubiquinol-8 [cytosol]
   Genes: bin2_fa_189

Carbohydrates and related molecules
1. Glyoxalate carboligase (GLXCBL), EC 4.1.1.47
   2 Glyoxylate + H+ -> 2 Hydroxy 3 oxopropanoate + CO2  (cytosol)
   Genes: bin2_fa_143
2. 2 hydroxy 3 oxopropionate reductase  NAD (HOXPRx), EC 1.1.1.60
   (R)-Glycerate + NAD+ <-> 2 Hydroxy 3 oxopropanoate + H+ + NADH  (cytosol)

Butanoate metabolism
1. HCO3 equilibration reaction (HCO3E), EC 4.2.1.1
   CO2 + H2O <-> H+ + Bicarbonate  (cytosol)
   Genes: none (spontaneous)
2. HMGL_2
   Hydroxymethylglutaryl CoA -> Acetoacetate + Acetyl-CoA  (cytosol)

Central Metabolism
1. Inositol 2-dehydrogenase (INS2D), EC 1.1.1.18
   Myo-Inositol + NAD+ -> 2-Inosose + H+ + NADH  (cytosol)
2. 3-oxoacid CoA-transferase (Succinyl-CoA: acetoacetate) (OCOAT1), EC 2.8.3.5
   Acetoacetate + Succinyl-CoA <-> Acetoacetyl-CoA + Succinate  (cytosol)

Lysine metabolism
1. Lysine racemase (LYSRC), EC 5.1.1.5, 5.1.1.9
   L-Lysine <-> D-Lysine  (cytosol)

Anaplerotic Reactions
1. Malic enzyme (NAD) (ME1), EC 1.1.1.38, 1.1.1.39
   L-Malate + NAD+ -> CO2 + NADH + Pyruvate  (cytosol)
   Genes: bin2_fa_71

Nicotinate and nicotinamide metabolism
1. NAPRTase (rev) (NAPRT), EC 2.4.2.11
   H+ + Nicotinate + 5-Phospho-alpha-D-ribose 1-diphosphate <-> Nicotinate D-ribonucleotide + Diphosphate  (cytosol)

Calvin cycle/Pentose phosphate pathway
1. Phosphoketolase (fructose-6-phosphate utilizing) (PKETF)
   D-Fructose 6-phosphate + Phosphate -> Acetyl phosphate + D-Erythrose 4-phosphate + H2O  (cytosol)
   Genes: bin2_fa_73

Energy Production and Conversion
1. Pyruvate:menaquinone oxidoreductase (POX3)
   H2O + Menaquinone 7 + Pyruvate -> Acetate + CO2 + Menaquinol 7  (cytosol)
   Genes: bin2_fa_143

Purine metabolism (De novo)
1. Phosphoribosylformylglycinamidine cyclo-ligase (PRFGCL), EC 6.3.3.1
   ATP + 2-(Formamido)-N1-(5-phospho-D-ribosyl)acetamidine -> ADP + 5-amino-1-(5-phospho-D-ribosyl)imidazole + Phosphate + H+  (cytosol)

Phenylalanine, tyrosine and tryptophan biosynthesis
1. QSDH
   Pyrroloquinoline-quinone + Shikimate <-> 3-Dehydroshikimate + Reduced pyrroloquinoline-quinone  (cytosol)
   Genes: bin2_fa_82
2. Quinate dehydrogenase  pyrroloquinoline quinone (QUIDH), EC 1.1.5.8, 1.1.99.25
   Pyrroloquinoline-quinone + Quinate <-> 3-Dehydroquinate + Reduced pyrroloquinoline-quinone  (cytosol)
   Genes: bin2_fa_82

MAL transport
1. SUCMALt
   L-Malate [cytosol] + Succinate [extracellular space] <-> L-Malate [extracellular space] + Succinate [cytosol]

Folate biosynthesis
1. 5,6,7,8-Tetrahydrofolate:NADP+ oxidoreductase (THFOR2), EC 1.5.1.3
   Folate + 2 H+ + 2 NADPH -> 2 NADP+ + 5,6,7,8-Tetrahydrofolate  (cytosol)

Thiamine metabolism
1. Thiamin phosphatase (THMP), EC 3.1.3.2
   H2O + Thiamin monophosphate -> Phosphate + Thiamin  (cytosol)

PEP-dependent transporter
1. UACCpts
   H2O [cytosol] + Phosphoenolpyruvate [cytosol] + UDP-N-acetyl-3-O-(1-carboxyvinyl)-D-glucosamine [extracellular space] -> 3 H+ [cytosol] + Phosphate [cytosol] + Pyruvate [cytosol] + UDP-N-acetyl-3-O-(1-carboxyvinyl)-D-glucosamine [cytosol]

Aminosugar metabolism
1. UDP-N-acetyl-D-glucosamine 2-epimerase (Hydrolysis) (UAG2EMA), EC 3.2.1.183, 5.1.3.14, 5.1.3.7
   H2O + UDP-N-acetyl-D-glucosamine <-> N-Acetyl-D-mannosamine + H+ + UDP  (cytosol)

Cell Wall/Membrane/Envelope Metabolism
1. UDP-N-acetylglucosamine diphosphorylase (UAGDP_1)
   N-Acetyl-D-glucosamine 1-phosphate + UTP + H+ -> Diphosphate + UDP-N-acetyl-D-glucosamine  (cytosol)

Amino sugar and nucleotide sugar metabolism
1. UAGHD
   H+ + NADH + UDP-N-acetyl-3-O-(1-carboxyvinyl)-D-glucosamine -> NAD+ + UDP-N-acetylmuramate  (cytosol)

Nucleotides and nucleic acids
1. Uricase (URIC), EC 1.7.3.3
   2 H2O + O2 + Urate -> Allantoin + CO2 + Hydrogen peroxide  (cytosol)

Biomass and maintenance functions
1. ATP maintenance requirement (ATPM), EC 3.6.1.15, 3.6.1.3, 3.6.1.5
   ATP + H2O -> ADP + H+ + Phosphate  (cytosol)